Pathway: Degradation of flavonoids - Enterococcus faecium DO
KEGG pathway efu00946
Organism: Enterococcus faecium DO (Prokaryotes > Bacteria > Bacilli > Enterococcus)
Derived from the reference map by orthology, which does not show that the pathway is active here.
Class: Metabolism > Biosynthesis of other secondary metabolites

## Reactions
* Rutin => Isoquercitrin. Rutin + H2O <=> Isoquercitrin + beta-L-Rhamnose (R13063, EC 3.2.1.40). Catalysed by alpha-L-rhamnosidase: HMPREF0351_11382.
* Naringin => Naringenin 7-O-beta-D-glucoside. Naringin + H2O <=> Naringenin 7-O-beta-D-glucoside + beta-L-Rhamnose (R13064, EC 3.2.1.40). Catalysed by alpha-L-rhamnosidase: HMPREF0351_11382.
